A KEGG organism pathway
Organism: Aerococcus viridans (Prokaryotes > Bacteria > Bacilli > Aerococcus)
The steps and any description are KEGG's general ones. This genome's genes are matched to them by orthology.

[Reaction sequence 1]
1) Acetyl-[acyl-carrier protein] + Malonyl-[acyl-carrier protein] => Acetoacetyl-[acp]. Acetyl-[acyl-carrier protein] + Malonyl-[acyl-carrier protein] <=> Acetoacetyl-[acp] + CO2 + Acyl-carrier protein (R04355, EC 2.3.1.179). Catalysed by 3-oxoacyl-[acyl-carrier-protein] synthase II: AWM76_05025.
2) Acetoacetyl-[acp] => (3R)-3-Hydroxybutanoyl-[acyl-carrier protein]. (3R)-3-Hydroxybutanoyl-[acyl-carrier protein] + NADP+ <=> Acetoacetyl-[acp] + NADPH + H+ (R04533, EC 1.1.1.100). Catalysed by 3-oxoacyl-[acyl-carrier protein] reductase: AWM76_02575, AWM76_05020, AWM76_05175, AWM76_10045.
3) (3R)-3-Hydroxybutanoyl-[acyl-carrier protein] => But-2-enoyl-[acyl-carrier protein]. (3R)-3-Hydroxybutanoyl-[acyl-carrier protein] <=> But-2-enoyl-[acyl-carrier protein] + H2O (R04428, EC 4.2.1.59). Catalysed by 3-hydroxyacyl-[acyl-carrier-protein] dehydratase: AWM76_05035.
4) But-2-enoyl-[acyl-carrier protein] => Butyryl-[acp]. Butyryl-[acp] + NAD+ <=> But-2-enoyl-[acyl-carrier protein] + NADH + H+ (R04429, EC 1.3.1.9). Catalysed by enoyl-[acyl-carrier protein] reductase / trans-2-enoyl-CoA reductase (NAD+): AWM76_02130; enoyl-[acyl-carrier protein] reductase II: AWM76_05010.
5) Butyryl-[acp] + Malonyl-[acyl-carrier protein] => 3-Oxohexanoyl-[acp]. Butyryl-[acp] + Malonyl-[acyl-carrier protein] <=> 3-Oxohexanoyl-[acp] + CO2 + Acyl-carrier protein (R04952, EC 2.3.1.179). Catalysed by 3-oxoacyl-[acyl-carrier-protein] synthase II: AWM76_05025.
6) 3-Oxohexanoyl-[acp] => (3R)-3-Hydroxyhexanoyl-[acyl-carrier protein]. (3R)-3-Hydroxyhexanoyl-[acyl-carrier protein] + NADP+ <=> 3-Oxohexanoyl-[acp] + NADPH + H+ (R04953, EC 1.1.1.100). Catalysed by 3-oxoacyl-[acyl-carrier protein] reductase: AWM76_02575, AWM76_05020, AWM76_05175, AWM76_10045.
7) (3R)-3-Hydroxyhexanoyl-[acyl-carrier protein] => trans-Hex-2-enoyl-[acp]. (3R)-3-Hydroxyhexanoyl-[acyl-carrier protein] <=> trans-Hex-2-enoyl-[acp] + H2O (R04954, EC 4.2.1.59). Catalysed by 3-hydroxyacyl-[acyl-carrier-protein] dehydratase: AWM76_05035.
8) trans-Hex-2-enoyl-[acp] => Hexanoyl-[acp]. Hexanoyl-[acp] + NAD+ <=> trans-Hex-2-enoyl-[acp] + NADH + H+ (R04955, EC 1.3.1.9). Catalysed by enoyl-[acyl-carrier protein] reductase / trans-2-enoyl-CoA reductase (NAD+): AWM76_02130; enoyl-[acyl-carrier protein] reductase II: AWM76_05010.
9) Hexanoyl-[acp] + Malonyl-[acyl-carrier protein] => 3-Oxooctanoyl-[acp]. Hexanoyl-[acp] + Malonyl-[acyl-carrier protein] <=> 3-Oxooctanoyl-[acp] + CO2 + Acyl-carrier protein (R04957, EC 2.3.1.179). Catalysed by 3-oxoacyl-[acyl-carrier-protein] synthase II: AWM76_05025.
10) 3-Oxooctanoyl-[acp] => (3R)-3-Hydroxyoctanoyl-[acyl-carrier protein]. (3R)-3-Hydroxyoctanoyl-[acyl-carrier protein] + NADP+ <=> 3-Oxooctanoyl-[acp] + NADPH + H+ (R04536, EC 1.1.1.100). Catalysed by 3-oxoacyl-[acyl-carrier protein] reductase: AWM76_02575, AWM76_05020, AWM76_05175, AWM76_10045.
11) (3R)-3-Hydroxyoctanoyl-[acyl-carrier protein] => trans-Oct-2-enoyl-[acp]. (3R)-3-Hydroxyoctanoyl-[acyl-carrier protein] <=> trans-Oct-2-enoyl-[acp] + H2O (R04537, EC 4.2.1.59). Catalysed by 3-hydroxyacyl-[acyl-carrier-protein] dehydratase: AWM76_05035.
12) trans-Oct-2-enoyl-[acp] => Octanoyl-[acp]. Octanoyl-[acp] + NAD+ <=> trans-Oct-2-enoyl-[acp] + NADH + H+ (R04958, EC 1.3.1.9). Catalysed by enoyl-[acyl-carrier protein] reductase / trans-2-enoyl-CoA reductase (NAD+): AWM76_02130; enoyl-[acyl-carrier protein] reductase II: AWM76_05010.
13) Octanoyl-[acp] + Malonyl-[acyl-carrier protein] => 3-Oxodecanoyl-[acp]. Octanoyl-[acp] + Malonyl-[acyl-carrier protein] <=> 3-Oxodecanoyl-[acp] + CO2 + Acyl-carrier protein (R04960, EC 2.3.1.179). Catalysed by 3-oxoacyl-[acyl-carrier-protein] synthase II: AWM76_05025.
14) 3-Oxodecanoyl-[acp] => (3R)-3-Hydroxydecanoyl-[acyl-carrier protein]. (3R)-3-Hydroxydecanoyl-[acyl-carrier protein] + NADP+ <=> 3-Oxodecanoyl-[acp] + NADPH (R04534, EC 1.1.1.100). Catalysed by 3-oxoacyl-[acyl-carrier protein] reductase: AWM76_02575, AWM76_05020, AWM76_05175, AWM76_10045.
15) (3R)-3-Hydroxydecanoyl-[acyl-carrier protein] => trans-Dec-2-enoyl-[acp]. (3R)-3-Hydroxydecanoyl-[acyl-carrier protein] <=> trans-Dec-2-enoyl-[acp] + H2O (R04535, EC 4.2.1.59). Catalysed by 3-hydroxyacyl-[acyl-carrier-protein] dehydratase: AWM76_05035.
16) trans-Dec-2-enoyl-[acp] => Decanoyl-[acp]. Decanoyl-[acp] + NAD+ <=> trans-Dec-2-enoyl-[acp] + NADH + H+ (R04961, EC 1.3.1.9). Catalysed by enoyl-[acyl-carrier protein] reductase / trans-2-enoyl-CoA reductase (NAD+): AWM76_02130; enoyl-[acyl-carrier protein] reductase II: AWM76_05010.
17) Decanoyl-[acp] + Malonyl-[acyl-carrier protein] => 3-Oxododecanoyl-[acp]. Decanoyl-[acp] + Malonyl-[acyl-carrier protein] <=> 3-Oxododecanoyl-[acp] + CO2 + Acyl-carrier protein (R04963, EC 2.3.1.179). Catalysed by 3-oxoacyl-[acyl-carrier-protein] synthase II: AWM76_05025.
18) 3-Oxododecanoyl-[acp] => (3R)-3-Hydroxydodecanoyl-[acyl-carrier protein]. (3R)-3-Hydroxydodecanoyl-[acyl-carrier protein] + NADP+ <=> 3-Oxododecanoyl-[acp] + NADPH + H+ (R04964, EC 1.1.1.100). Catalysed by 3-oxoacyl-[acyl-carrier protein] reductase: AWM76_02575, AWM76_05020, AWM76_05175, AWM76_10045.
19) (3R)-3-Hydroxydodecanoyl-[acyl-carrier protein] => trans-Dodec-2-enoyl-[acp]. (3R)-3-Hydroxydodecanoyl-[acyl-carrier protein] <=> trans-Dodec-2-enoyl-[acp] + H2O (R04965, EC 4.2.1.59). Catalysed by 3-hydroxyacyl-[acyl-carrier-protein] dehydratase: AWM76_05035.
20) trans-Dodec-2-enoyl-[acp] => Dodecanoyl-[acyl-carrier protein]. Dodecanoyl-[acyl-carrier protein] + NAD+ <=> trans-Dodec-2-enoyl-[acp] + NADH + H+ (R04724, EC 1.3.1.9). Catalysed by enoyl-[acyl-carrier protein] reductase / trans-2-enoyl-CoA reductase (NAD+): AWM76_02130; enoyl-[acyl-carrier protein] reductase II: AWM76_05010.
21) Dodecanoyl-[acyl-carrier protein] + Malonyl-[acyl-carrier protein] => 3-Oxotetradecanoyl-[acp]. Dodecanoyl-[acyl-carrier protein] + Malonyl-[acyl-carrier protein] <=> 3-Oxotetradecanoyl-[acp] + CO2 + Acyl-carrier protein (R04726, EC 2.3.1.179). Catalysed by 3-oxoacyl-[acyl-carrier-protein] synthase II: AWM76_05025.
22) 3-Oxotetradecanoyl-[acp] => (3R)-3-Hydroxytetradecanoyl-[acyl-carrier protein]. (3R)-3-Hydroxytetradecanoyl-[acyl-carrier protein] + NADP+ <=> 3-Oxotetradecanoyl-[acp] + NADPH + H+ (R04566, EC 1.1.1.100). Catalysed by 3-oxoacyl-[acyl-carrier protein] reductase: AWM76_02575, AWM76_05020, AWM76_05175, AWM76_10045.
23) (3R)-3-Hydroxytetradecanoyl-[acyl-carrier protein] => trans-Tetradec-2-enoyl-[acp]. (3R)-3-Hydroxytetradecanoyl-[acyl-carrier protein] <=> trans-Tetradec-2-enoyl-[acp] + H2O (R04568, EC 4.2.1.59). Catalysed by 3-hydroxyacyl-[acyl-carrier-protein] dehydratase: AWM76_05035.
24) trans-Tetradec-2-enoyl-[acp] => Tetradecanoyl-[acp]. Tetradecanoyl-[acp] + NAD+ <=> trans-Tetradec-2-enoyl-[acp] + NADH + H+ (R04966, EC 1.3.1.9). Catalysed by enoyl-[acyl-carrier protein] reductase / trans-2-enoyl-CoA reductase (NAD+): AWM76_02130; enoyl-[acyl-carrier protein] reductase II: AWM76_05010.
25) Tetradecanoyl-[acp] + Malonyl-[acyl-carrier protein] => 3-Oxohexadecanoyl-[acp]. Tetradecanoyl-[acp] + Malonyl-[acyl-carrier protein] <=> 3-Oxohexadecanoyl-[acp] + CO2 + Acyl-carrier protein (R04968, EC 2.3.1.179). Catalysed by 3-oxoacyl-[acyl-carrier-protein] synthase II: AWM76_05025.
26) 3-Oxohexadecanoyl-[acp] => (3R)-3-Hydroxypalmitoyl-[acyl-carrier protein]. (3R)-3-Hydroxypalmitoyl-[acyl-carrier protein] + NADP+ <=> 3-Oxohexadecanoyl-[acp] + NADPH + H+ (R04543, EC 1.1.1.100). Catalysed by 3-oxoacyl-[acyl-carrier protein] reductase: AWM76_02575, AWM76_05020, AWM76_05175, AWM76_10045.
27) (3R)-3-Hydroxypalmitoyl-[acyl-carrier protein] => trans-Hexadec-2-enoyl-[acp]. (3R)-3-Hydroxypalmitoyl-[acyl-carrier protein] <=> trans-Hexadec-2-enoyl-[acp] + H2O (R04544, EC 4.2.1.59). Catalysed by 3-hydroxyacyl-[acyl-carrier-protein] dehydratase: AWM76_05035.
28) trans-Hexadec-2-enoyl-[acp] => Hexadecanoyl-[acp]. Hexadecanoyl-[acp] + NAD+ <=> trans-Hexadec-2-enoyl-[acp] + NADH + H+ (R04969, EC 1.3.1.9). Catalysed by enoyl-[acyl-carrier protein] reductase / trans-2-enoyl-CoA reductase (NAD+): AWM76_02130; enoyl-[acyl-carrier protein] reductase II: AWM76_05010.

[Reaction sequence 2 (genes listed for only part of it)]
1) Acetyl-CoA => Malonyl-CoA. ATP + Acetyl-CoA + HCO3- <=> ADP + Orthophosphate + Malonyl-CoA (R00742, EC 6.4.1.2). Catalysed by acetyl-CoA carboxylase, biotin carboxylase subunit: AWM76_04880, AWM76_05040; acetyl-CoA carboxylase carboxyl transferase subunit alpha: AWM76_05050; acetyl-CoA carboxylase carboxyl transferase subunit beta: AWM76_05045; acetyl-CoA carboxylase biotin carboxyl carrier protein: AWM76_04875, AWM76_05030.
2) Malonyl-CoA => Malonyl-[acyl-carrier protein]. Malonyl-CoA + Acyl-carrier protein <=> CoA + Malonyl-[acyl-carrier protein] (R01626, EC 2.3.1.39). Catalysed by [acyl-carrier-protein] S-malonyltransferase: AWM76_05015.
3) From the substrate of step 1: Acetyl-CoA => Acetyl-[acyl-carrier protein]. Reaction R01624. No gene is listed for this step.
4) Acetyl-[acyl-carrier protein] + Malonyl-[acyl-carrier protein] => Acetoacetyl-[acp]. Reaction R04355 (AWM76_05025), as in step 1 of reaction sequence 1.

[Further reactions]
- (S)-3-Hydroxyhexadecanoyl-CoA <=> 3-Oxopalmitoyl-CoA. (S)-3-Hydroxyhexadecanoyl-CoA + NAD+ <=> 3-Oxopalmitoyl-CoA + NADH + H+ (R04737, EC 1.1.1.35). Catalysed by 3-hydroxyacyl-CoA dehydrogenase: AWM76_09215.
- 3-Oxopalmitoyl-CoA <=> Tetradecanoyl-CoA + Acetyl-CoA. Tetradecanoyl-CoA + Acetyl-CoA <=> CoA + 3-Oxopalmitoyl-CoA (R03991, EC 2.3.1.16). Catalysed by acetyl-CoA acyltransferase: AWM76_09210.
- (S)-3-Hydroxytetradecanoyl-CoA <=> 3-Oxotetradecanoyl-CoA. (S)-3-Hydroxytetradecanoyl-CoA + NAD+ <=> 3-Oxotetradecanoyl-CoA + NADH (R04739, EC 1.1.1.35). Catalysed by 3-hydroxyacyl-CoA dehydrogenase: AWM76_09215.
- 3-Oxotetradecanoyl-CoA <=> Lauroyl-CoA + Acetyl-CoA. Lauroyl-CoA + Acetyl-CoA <=> CoA + 3-Oxotetradecanoyl-CoA (R03858, EC 2.3.1.16). Catalysed by acetyl-CoA acyltransferase: AWM76_09210.
- (S)-3-Hydroxydodecanoyl-CoA <=> 3-Oxododecanoyl-CoA. (S)-3-Hydroxydodecanoyl-CoA + NAD+ <=> 3-Oxododecanoyl-CoA + NADH + H+ (R04741, EC 1.1.1.35). Catalysed by 3-hydroxyacyl-CoA dehydrogenase: AWM76_09215.
- 3-Oxododecanoyl-CoA <=> Decanoyl-CoA + Acetyl-CoA. Decanoyl-CoA + Acetyl-CoA <=> CoA + 3-Oxododecanoyl-CoA (R04742, EC 2.3.1.16). Catalysed by acetyl-CoA acyltransferase: AWM76_09210.
- (S)-Hydroxydecanoyl-CoA <=> 3-Oxodecanoyl-CoA. (S)-Hydroxydecanoyl-CoA + NAD+ <=> 3-Oxodecanoyl-CoA + NADH + H+ (R04743, EC 1.1.1.35). Catalysed by 3-hydroxyacyl-CoA dehydrogenase: AWM76_09215.
- 3-Oxodecanoyl-CoA <=> Octanoyl-CoA + Acetyl-CoA. Octanoyl-CoA + Acetyl-CoA <=> CoA + 3-Oxodecanoyl-CoA (R03778, EC 2.3.1.16). Catalysed by acetyl-CoA acyltransferase: AWM76_09210.
- (S)-3-Hydroxyoctanoyl-CoA <=> 3-Oxooctanoyl-CoA. (S)-3-Hydroxyoctanoyl-CoA + NAD+ <=> 3-Oxooctanoyl-CoA + NADH + H+ (R04745, EC 1.1.1.35). Catalysed by 3-hydroxyacyl-CoA dehydrogenase: AWM76_09215.
- 3-Oxooctanoyl-CoA <=> Hexanoyl-CoA + Acetyl-CoA. Hexanoyl-CoA + Acetyl-CoA <=> CoA + 3-Oxooctanoyl-CoA (R04747, EC 2.3.1.16). Catalysed by acetyl-CoA acyltransferase: AWM76_09210.
- (S)-Hydroxyhexanoyl-CoA <=> 3-Oxohexanoyl-CoA. (S)-Hydroxyhexanoyl-CoA + NAD+ <=> 3-Oxohexanoyl-CoA + NADH + H+ (R04748, EC 1.1.1.35). Catalysed by 3-hydroxyacyl-CoA dehydrogenase: AWM76_09215.
- 3-Oxohexanoyl-CoA <=> Butanoyl-CoA + Acetyl-CoA. Acetyl-CoA + Butanoyl-CoA <=> CoA + 3-Oxohexanoyl-CoA (R01177, EC 2.3.1.16, 2.3.1.9). Catalysed by acetyl-CoA C-acetyltransferase: AWM76_05465, AWM76_09535; acetyl-CoA acyltransferase: AWM76_09210.
- (S)-3-Hydroxybutanoyl-CoA <=> Acetoacetyl-CoA. (S)-3-Hydroxybutanoyl-CoA + NAD+ <=> Acetoacetyl-CoA + NADH + H+ (R01975, EC 1.1.1.35). Catalysed by 3-hydroxyacyl-CoA dehydrogenase: AWM76_09215.
- Acetoacetyl-CoA <=> Acetyl-CoA. 2 Acetyl-CoA <=> CoA + Acetoacetyl-CoA (R00238, EC 2.3.1.16, 2.3.1.9). Catalysed by acetyl-CoA C-acetyltransferase: AWM76_05465, AWM76_09535; acetyl-CoA acyltransferase: AWM76_09210.
- Hexadecanoic acid => Palmitoyl-CoA. ATP + Hexadecanoic acid + CoA <=> AMP + Palmitoyl-CoA + Diphosphate (R01280, EC 6.2.1.3). Catalysed by long-chain-fatty-acid---CoA ligase: AWM76_09230.
- Hexadecanoyl-[acp] => 3-Oxostearoyl-[acp]. Hexadecanoyl-[acp] + Malonyl-[acyl-carrier protein] <=> 3-Oxostearoyl-[acp] + Acyl-carrier protein + CO2 (R07762, EC 2.3.1.179). Catalysed by 3-oxoacyl-[acyl-carrier-protein] synthase II: AWM76_05025.
- 3-Oxostearoyl-[acp] => (3R)-3-Hydroxyoctadecanoyl-[acyl-carrier protein]. 3-Oxostearoyl-[acp] + NADPH + H+ <=> (3R)-3-Hydroxyoctadecanoyl-[acyl-carrier protein] + NADP+ (R07763, EC 1.1.1.100). Catalysed by 3-oxoacyl-[acyl-carrier protein] reductase: AWM76_02575, AWM76_05020, AWM76_05175, AWM76_10045.
- (3R)-3-Hydroxyoctadecanoyl-[acyl-carrier protein] => (2E)-Octadecenoyl-[acp]. (3R)-3-Hydroxyoctadecanoyl-[acyl-carrier protein] <=> (2E)-Octadecenoyl-[acp] + H2O (R07764, EC 2.3.1.-, 4.2.1.-). Catalysed by 3-hydroxyacyl-[acyl-carrier-protein] dehydratase: AWM76_05035.
- (2E)-Octadecenoyl-[acp] => Octadecanoyl-[acyl-carrier protein]. (2E)-Octadecenoyl-[acp] + NADH + H+ <=> Octadecanoyl-[acyl-carrier protein] + NAD+ (R07765, EC 1.3.1.9). Catalysed by enoyl-[acyl-carrier protein] reductase II: AWM76_05010.

Name of this pathway: Fatty acid metabolism - Aerococcus viridans
KEGG pathway avs01212
Class: Pathway map

[Modules complete in this genome]
- beta-Oxidation, acyl-CoA synthesis (M00086)
- Fatty acid biosynthesis, elongation (M00083)
